One subsystem of YL31 (AGStecher/OMM12-Resource), a genome-scale metabolic model of Flavonifractor plautii: 49 reactions and 6 genes.

- CoA + 3-Oxoadipyl-CoA -> Acetyl-CoA + Succinyl-CoA in the cytosol. Succinyl-CoA:acetyl-CoA C-acyltransferase (EC 2.3.1.9, 2.3.1.16), encoded by QQR04640_1 or QQR07186_1 or QQR07521_1 or QQR07581_1. KEGG R00829; MetaNetX MNXR94967.
- Acetyl-CoA + Propionyl-CoA <-> CoA + 2-Methylacetoacetyl-CoA in the cytosol. acetyl-CoA:propanoyl-CoA 2-C-acetyltransferase (EC 2.3.1.9, 2.3.1.16), encoded by QQR04640_1 or QQR07186_1 or QQR07521_1 or QQR07581_1. KEGG R00927; MetaNetX MNXR95195.
- Acetyl-CoA + Butyryl-CoA <-> CoA + 3-Oxohexanoyl-CoA in the cytosol. butanoyl-CoA:acetyl-CoA C-butanoyltransferase (EC 2.3.1.9, 2.3.1.16), encoded by QQR04640_1 or QQR07186_1 or QQR07521_1 or QQR07581_1. KEGG R01177; MetaNetX MNXR95196.
- NAD + (S)-Hydroxyhexanoyl-CoA <-> H+ + NADH + 3-Oxohexanoyl-CoA in the cytosol. (S)-Hydroxyhexanoyl-CoA:NAD+ oxidoreductase (EC 1.1.1.35), encoded by QQR04802_1. KEGG R04748; MetaNetX MNXR100543.
- Acetyl-CoA + Octanoyl-CoA <-> CoA + 3-Oxodecanoyl-CoA in the cytosol. Octanoyl-CoA:acetyl-CoA C-acyltransferase (EC 2.3.1.9, 2.3.1.16), encoded by QQR04640_1 or QQR07186_1 or QQR07521_1 or QQR07581_1. KEGG R03778; MetaNetX MNXR95198.
- NAD + (S)-Hydroxydecanoyl-CoA <-> H+ + NADH + 3-Oxodecanoyl-CoA in the cytosol. (S)-Hydroxydecanoyl-CoA:NAD+ oxidoreductase (EC 1.1.1.35), encoded by QQR04802_1. KEGG R04743; MetaNetX MNXR100545.
- Acetyl-CoA + Myristoyl-CoA <-> CoA + 3-Oxopalmitoyl-CoA in the cytosol. myristoyl-CoA:acetylCoA C-myristoyltransferase (EC 2.3.1.9, 2.3.1.16), encoded by QQR04640_1 or QQR07186_1 or QQR07521_1 or QQR07581_1. KEGG R03991; MetaNetX MNXR95203.
- NAD + (S)-3-Hydroxyhexadecanoyl-CoA <-> H+ + NADH + 3-Oxopalmitoyl-CoA in the cytosol. (S)-3-Hydroxyhexadecanoyl-CoA:NAD+ oxidoreductase (EC 1.1.1.35), encoded by QQR04802_1. KEGG R04737; MetaNetX MNXR100548.
- Acetyl-CoA + Decanoyl-CoA <-> CoA + 3-Oxododecanoyl-CoA in the cytosol. Decanoyl-CoA:acetyl-CoA C-acyltransferase (EC 2.3.1.9, 2.3.1.16), encoded by QQR04640_1 or QQR07186_1 or QQR07521_1 or QQR07581_1. KEGG R04742; MetaNetX MNXR95200.
- NAD + (S)-3-Hydroxydodecanoyl-CoA <-> H+ + NADH + 3-Oxododecanoyl-CoA in the cytosol. (S)-3-Hydroxydodecanoyl-CoA:NAD+ oxidoreductase (EC 1.1.1.35), encoded by QQR04802_1. KEGG R04741; MetaNetX MNXR100546.
- Acetyl-CoA + Hexanoyl-CoA <-> CoA + 3-Oxooctanoyl-CoA in the cytosol. Hexanoyl-CoA:acetyl-CoA C-acyltransferase (EC 2.3.1.9, 2.3.1.16), encoded by QQR04640_1 or QQR07186_1 or QQR07521_1 or QQR07581_1. KEGG R04747; MetaNetX MNXR109092.
- NAD + (S)-Hydroxyoctanoyl-CoA <-> H+ + NADH + 3-Oxooctanoyl-CoA in the cytosol. (S)-Hydroxyoctanoyl-CoA:NAD+ oxidoreductase (EC 1.1.1.35), encoded by QQR04802_1. KEGG R04745; MetaNetX MNXR100544.
- CoA + Benzoyl acetyl-CoA <-> H+ + Acetyl-CoA + Benzoyl-CoA in the cytosol. rxn03796 (EC 2.3.1.9, 2.3.1.16), encoded by QQR04640_1 or QQR07186_1 or QQR07521_1 or QQR07581_1. KEGG R05506; MetaNetX MNXR109642.
- Acetyl-CoA + Acyl-CoA <-> CoA + 3-Oxoacyl-CoA in the cytosol. Acyl-CoA:acetyl-CoA C-acyltransferase (EC 2.3.1.9, 2.3.1.16), encoded by QQR04640_1 or QQR07186_1 or QQR07521_1 or QQR07581_1. KEGG R00391; MetaNetX MNXR100928.
- NAD + (S)-3-Hydroxyacyl-CoA <-> H+ + NADH + 3-Oxoacyl-CoA in the cytosol. (3S)-3-Hydroxyacyl-CoA:NAD+ oxidoreductase (EC 1.1.1.35), encoded by QQR04802_1. KEGG R01778; MetaNetX MNXR100551.
- Acetyl-CoA + Lauroyl-CoA <-> CoA + 3-Oxotetradecanoyl-CoA in the cytosol. Lauroyl-CoA:acetyl-CoA C-acyltransferase (EC 2.3.1.9, 2.3.1.16), encoded by QQR04640_1 or QQR07186_1 or QQR07521_1 or QQR07581_1. KEGG R03858; MetaNetX MNXR95201.
- H+ + NADH + 3-Oxotetradecanoyl-CoA -> NAD + (S)-3-Hydroxytetradecanoyl-CoA in the cytosol. (S)-3-Hydroxytetradecanoyl-CoA:NAD+ oxidoreductase (EC 1.1.1.35), encoded by QQR04802_1. KEGG R04739; MetaNetX MNXR100547.
- (S)-3-Hydroxytetradecanoyl-CoA <-> H2O + (2E)-Tetradecenoyl-CoA in the cytosol. (S)-3-Hydroxytetradecanoyl-CoA hydro-lyase (EC 4.2.1.74), encoded by QQR04801_1. KEGG R04740; MetaNetX MNXR97891.
- Acetyl-CoA + OPC6-CoA <-> CoA + 3-Oxo-OPC8-CoA in the cytosol. rxn07681 (EC 2.3.1.9, 2.3.1.16), encoded by QQR04640_1 or QQR07186_1 or QQR07521_1 or QQR07581_1. KEGG R07891; MetaNetX MNXR111474.
- NAD + 3-Hydroxy-OPC8-CoA <-> H+ + NADH + 3-Oxo-OPC8-CoA in the cytosol. rxn07680 (EC 1.1.1.35), encoded by QQR04802_1. KEGG R07890; MetaNetX MNXR111473.
- Acetyl-CoA + OPC4-CoA <-> CoA + 3-Oxo-OPC6-CoA in the cytosol. rxn07685 (EC 2.3.1.9, 2.3.1.16), encoded by QQR04640_1 or QQR07186_1 or QQR07521_1 or QQR07581_1. KEGG R07895; MetaNetX MNXR111478.
- NAD + 3-Hydroxy-OPC6-CoA <-> H+ + NADH + 3-Oxo-OPC6-CoA in the cytosol. rxn07684 (EC 1.1.1.35), encoded by QQR04802_1. KEGG R07894; MetaNetX MNXR111477.
- Acetyl-CoA + (+)-7-Isojasmonic acid CoA <-> CoA + 3-Oxo-OPC4-CoA in the cytosol. rxn07689 (EC 2.3.1.9, 2.3.1.16), encoded by QQR04640_1 or QQR07186_1 or QQR07521_1 or QQR07581_1. KEGG R07899; MetaNetX MNXR111482.
- NAD + 3-Hydroxy-OPC4-CoA <-> H+ + NADH + 3-Oxo-OPC4-CoA in the cytosol. rxn07688 (EC 1.1.1.35), encoded by QQR04802_1. KEGG R07898; MetaNetX MNXR111481.
- Acetyl-CoA + (4Z,7Z,10Z,13Z,16Z,19Z)-Docosahexaenoyl-CoA <-> CoA + (6Z,9Z,12Z,15Z,18Z,21Z)-3-Oxotetracosahexa-6,9,12,15,18,21-enoyl-CoA in the cytosol. rxn07727 (EC 2.3.1.9, 2.3.1.16), encoded by QQR04640_1 or QQR07186_1 or QQR07521_1 or QQR07581_1. KEGG R07937; MetaNetX MNXR111520.
- Acetyl-CoA + (4Z,7Z,10Z,13Z,16Z)-Docosapentaenoyl-CoA <-> CoA + (6Z,9Z,12Z,15Z,18Z)-3-Oxotetracosapenta-6,9,12,15,18-enoyl-CoA in the cytosol. rxn07743 (EC 2.3.1.9, 2.3.1.16), encoded by QQR04640_1 or QQR07186_1 or QQR07521_1 or QQR07581_1. KEGG R07953; MetaNetX MNXR111536.
- CoA + 7-Methyl-3-oxo-6-octenoyl-CoA <-> Acetyl-CoA + 5-Methylhex-4-enoyl-CoA in the cytosol. 7-methyl-3-oxo-6-octenoyl-CoA:acetyl-CoA C-acyltransferase (EC 2.3.1.9, 2.3.1.16), encoded by QQR04640_1 or QQR07186_1 or QQR07521_1 or QQR07581_1. KEGG R08091; MetaNetX MNXR111670.
- CoA + 5-Methyl-3-oxo-4-hexenoyl-CoA <-> H+ + Acetyl-CoA + Dimethylacryloyl-CoA in the cytosol. 3-methylcrotonyl-CoA:acetyl-CoA C-acyltransferase (EC 2.3.1.9, 2.3.1.16), encoded by QQR04640_1 or QQR07186_1 or QQR07521_1 or QQR07581_1. KEGG R08095; MetaNetX MNXR111674.
- ATP + CoA + Butyrate -> PPi + H+ + AMP + Butyryl-CoA in the cytosol. Butanoate:CoA ligase (AMP-forming) (EC 6.2.1.2), no gene assigned. KEGG R01176; MetaNetX MNXR106852.
- NAD + (S)-3-Hydroxybutyryl-CoA <-> H+ + NADH + Acetoacetyl-CoA in the cytosol. (S)-3-Hydroxybutanoyl-CoA:NAD+ oxidoreductase (EC 1.1.1.35), encoded by QQR04802_1. KEGG R01975; MetaNetX MNXR100541.
- (S)-3-Hydroxydodecanoyl-CoA <-> H2O + (2E)-Dodecenoyl-CoA in the cytosol. (S)-3-Hydroxydodecanoyl-CoA hydro-lyase (EC 4.2.1.74), encoded by QQR04801_1. KEGG R04170; MetaNetX MNXR97890.
- (S)-3-Hydroxyhexadecanoyl-CoA <-> H2O + (2E)-Hexadecenoyl-CoA in the cytosol. (S)-3-Hydroxyhexadecanoyl-CoA hydro-lyase (EC 4.2.1.74), encoded by QQR04801_1. KEGG R04738; MetaNetX MNXR97892.
- (S)-Hydroxydecanoyl-CoA <-> H2O + (2E)-Decenoyl-CoA in the cytosol. (S)-Hydroxydecanoyl-CoA hydro-lyase (EC 4.2.1.74), encoded by QQR04801_1. KEGG R04744; MetaNetX MNXR97889.
- (S)-Hydroxyoctanoyl-CoA <-> H2O + (2E)-Octenoyl-CoA in the cytosol. (S)-Hydroxyoctanoyl-CoA hydro-lyase (EC 4.2.1.74), encoded by QQR04801_1. KEGG R04746; MetaNetX MNXR97888.
- (S)-Hydroxyhexanoyl-CoA <-> H2O + (2E)-Hexenoyl-CoA in the cytosol. (S)-Hydroxyhexanoyl-CoA hydro-lyase (EC 4.2.1.74), encoded by QQR04801_1. KEGG R04749; MetaNetX MNXR97886.
- NAD + 3alpha,7alpha,24-Trihydroxy-5beta-cholestanoyl-CoA <-> H+ + NADH + 3alpha,7alpha-Dihydroxy-5beta-24-oxocholestanoyl-CoA in the cytosol. 3alpha,7alpha,24-trihydroxy-5beta-cholestanoyl-CoA:NAD+ oxidoreductase (EC 1.1.1.35), encoded by QQR04802_1. KEGG R04810; MetaNetX MNXR109134.
- CoA + 3alpha,7alpha-Dihydroxy-5beta-24-oxocholestanoyl-CoA -> Propionyl-CoA + Chenodeoxyglycocholoyl-CoA in the cytosol. acetyl-CoA C-acyltransferase, putative / 3-ketoacyl-CoA thiolase, putative (EC 2.3.1.9, 2.3.1.16), encoded by QQR04640_1 or QQR07186_1 or QQR07521_1 or QQR07581_1.
- NAD + 3alpha,7alpha,12alpha,24-Tetrahydroxy-5beta-cholestanoyl-CoA <-> H+ + NADH + 3alpha,7alpha,12alpha-Trihydroxy-5beta-24-oxocholestanoyl-CoA in the cytosol. 3alpha,7alpha,12alpha,24-tetrahydroxy-5beta-cholestanoyl-CoA:NAD+ oxidoreductase (EC 1.1.1.35), encoded by QQR04802_1. KEGG R04812; MetaNetX MNXR109136.
- NAD + (24R,25R)-3alpha,7alpha,12alpha,24-Tetrahydroxy-5beta-cholestan-26- oyl-CoA <-> H+ + NADH + 3alpha,7alpha,12alpha-Trihydroxy-5beta-24-oxocholestanoyl-CoA in the cytosol. 3alpha,7alpha,12alpha,24-tetrahydroxy-5beta-cholestanoyl-CoA:NAD+ oxidoreductase (EC 1.1.1.35), encoded by QQR04802_1.
- NAD + (Hydroxymethylphenyl)succinyl-CoA <-> H+ + NADH + Benzoylsuccinyl-CoA in the cytosol. (3S)-3-Hydroxyacyl-CoA:NAD+ oxidoreductase (EC 1.1.1.35), encoded by QQR04802_1. KEGG R05575; MetaNetX MNXR109693.
- H+ + NADH + 3-Oxoadipyl-CoA -> NAD + (3S)-3-Hydroxyadipyl-CoA in the cytosol. (S)-3-hydroxyacyl-CoA:NAD+ oxidoreductase (EC 1.1.1.35), encoded by QQR04802_1. KEGG R06941; MetaNetX MNXR100555.
- (S)-3-Hydroxyacyl-CoA <-> H2O + trans-2-Enoyl-CoA in the cytosol. (3S)-3-Hydroxyacyl-CoA hydro-lyase (EC 4.2.1.74), encoded by QQR04801_1. KEGG R02685; MetaNetX MNXR107667.
- 3-Hydroxy-OPC8-CoA <-> H2O + trans-2-Enoyl-OPC8-CoA in the cytosol. rxn07679 (EC 4.2.1.74), encoded by QQR04801_1. KEGG R07889; MetaNetX MNXR111472.
- 3-Hydroxy-OPC6-CoA <-> H2O + trans-2-Enoyl-OPC6-CoA in the cytosol. rxn07683 (EC 4.2.1.74), encoded by QQR04801_1. KEGG R07893; MetaNetX MNXR111476.
- 3-Hydroxy-OPC4-CoA <-> H2O + trans-2-Enoyl-OPC4-CoA in the cytosol. rxn07687 (EC 4.2.1.74), encoded by QQR04801_1. KEGG R07897; MetaNetX MNXR111480.
- NAD + 3-Hydroxy-5-methylhex-4-enoyl-CoA <-> H+ + NADH + 5-Methyl-3-oxo-4-hexenoyl-CoA in the cytosol. 3-hydroxy-5-methylhex-4-enoyl-CoA:NAD+ oxidoreductase (EC 1.1.1.35), encoded by QQR04802_1. KEGG R08094; MetaNetX MNXR111673.
- NAD + (S)-3-Hydroxyoctadecanoyl-CoA -> H+ + NADH + 3-Oxostearoyl-CoA in the cytosol. 3-hydroxyacyl-CoA dehydrogenase (3-oxooctadecanoyl-CoA) (EC 1.1.1.35), encoded by QQR04802_1.
- CoA + 3-Oxostearoyl-CoA -> H+ + Acetyl-CoA + Palmitoyl-CoA in the cytosol. 3-ketoacyl-CoA thiolase (EC 2.3.1.9, 2.3.1.16), encoded by QQR04640_1 or QQR07186_1 or QQR07521_1 or QQR07581_1.
- NAD + (2R)-3-hydroxy-2-methylpropanoate <-> H+ + NADH + (2S)-2-methyl-3-oxopropanoate in the cytosol. 3-Hydroxy-2-methylpropanoate:NAD+ oxidoreductase (EC 1.1.1.35), encoded by QQR04802_1.

Subsystem: fatty acid salvage